One subsystem of Model Exported from COBRA Toolbox (BioSystemsUM/merlinv4_paper), a genome-scale metabolic model of Toxoplasma gondii ME49: 31 reactions and 8 genes.

reaction | equation | compartment | EC | gene rule | PMID
naringenin,[reduced NADPH---hemoprotein reductase]:oxygen oxidoreductase (3'-hydroxylating) | Oxygen + Naringenin + [Reduced NADPH---hemoprotein reductase] <-> H2O + [Oxidized NADPH---hemoprotein reductase] + Eriodictyol | unknownCompartment1 | - | TGME49_315770 | -
dihydrokaempferol,[reduced NADPH---hemoprotein reductase]:oxygen oxidoreductase (3'-hydroxylating) | Oxygen + Dihydrokaempferol + [Reduced NADPH---hemoprotein reductase] <-> H2O + Taxifolin + [Oxidized NADPH---hemoprotein reductase] | unknownCompartment1 | - | TGME49_315770 | -
leucocyanidin:NADP+ 4-oxidoreductase | NADP+ + Leucocyanidin <-> NADPH + H+ + Taxifolin | unknownCompartment1 | - | TGME49_225880 or TGME49_203580 or TGME49_238940 | -
taxifolin,[reduced NADPH---hemoprotein reductase]:oxygen oxidoreductase | Oxygen + Taxifolin + [Reduced NADPH---hemoprotein reductase] <-> H2O + Dihydromyricetin + [Oxidized NADPH---hemoprotein reductase] | unknownCompartment1 | - | TGME49_315770 | -
leucodelphinidin:NADP+ 4-oxidoreductase | NADP+ + Leucodelphinidin <-> NADPH + H+ + Dihydromyricetin | unknownCompartment1 | - | TGME49_225880 or TGME49_203580 or TGME49_238940 | -
trans-5-O-(4-coumaroyl)-D-quinate,[reduced NADPH---hemoprotein reductase]:oxygen oxidoreductase (3'-hydroxylating) | Oxygen + [Reduced NADPH---hemoprotein reductase] + p-Coumaroyl quinic acid <-> H2O + Chlorogenate + [Oxidized NADPH---hemoprotein reductase] | unknownCompartment1 | - | TGME49_315770 | -
eriodictyol,[reduced NADPH---hemoprotein reductase]:oxygen oxidoreductase | Oxygen + [Reduced NADPH---hemoprotein reductase] + Eriodictyol <-> H2O + [Oxidized NADPH---hemoprotein reductase] + Pentahydroxyflavanone | unknownCompartment1 | - | TGME49_315770 | -
apigenin,[reduced NADPH---hemoprotein reductase]:oxygen oxidoreductase (3'-hydroxylating) | Oxygen + Apigenin + [Reduced NADPH---hemoprotein reductase] <-> H2O + Luteolin + [Oxidized NADPH---hemoprotein reductase] | unknownCompartment1 | - | TGME49_315770 | -
luteolin,[reduced NADPH---hemoprotein reductase]:oxygen oxidoreductase | Oxygen + Luteolin + [Reduced NADPH---hemoprotein reductase] -> H2O + [Oxidized NADPH---hemoprotein reductase] + Tricetin | unknownCompartment1 | - | TGME49_315770 | -
kaempferol,[reduced NADPH---hemoprotein reductase]:oxygen oxidoreductase (3'-hydroxylating) | Oxygen + [Reduced NADPH---hemoprotein reductase] + Kaempferol <-> H2O + Quercetin + [Oxidized NADPH---hemoprotein reductase] | unknownCompartment1 | - | TGME49_315770 | -
quercetin,[reduced NADPH---hemoprotein reductase]:oxygen oxidoreductase | Oxygen + Quercetin + [Reduced NADPH---hemoprotein reductase] <-> H2O + [Oxidized NADPH---hemoprotein reductase] + Myricetin | unknownCompartment1 | - | TGME49_315770 | -
trans-5-O-(4-coumaroyl)-D-shikimate,[reduced NADPH---hemoprotein reductase]:oxygen oxidoreductase (3'-hydroxylating) | Oxygen + 4-Coumaroylshikimate + [Reduced NADPH---hemoprotein reductase] <-> H2O + [Oxidized NADPH---hemoprotein reductase] + 5-O-Caffeoylshikimic acid | unknownCompartment1 | - | TGME49_315770 | -
cinnamoyl-CoA,[reduced NADPH---hemoprotein reductase]:oxygen oxidoreductase (4-hydroxylating) | Oxygen + Cinnamoyl-CoA + [Reduced NADPH---hemoprotein reductase] <-> H2O + p-Coumaroyl-CoA + [Oxidized NADPH---hemoprotein reductase] | unknownCompartment1 | - | TGME49_315770 | -
Malonyl-CoA:4-Coumaroyl-CoA malonyltransferase(cyclizing) | 3 Malonyl-CoA + p-Coumaroyl-CoA <-> 4 CoA + 3 CO2 + Naringenin chalcone | unknownCompartment1 | - | TGME49_231890 | -
malonyl-CoA:4-coumaroyl-CoA malonyltransferase (cyclizing, reducing) | NADPH + H+ + 3 Malonyl-CoA + p-Coumaroyl-CoA <-> H2O + NADP+ + 4 CoA + 3 CO2 + Isoliquiritigenin | unknownCompartment1 | - | TGME49_273920 or TGME49_281620 or TGME49_231890 | -
naringenin,[reduced NADPH---hemoprotein reductase]:oxygen oxidoreductase (apigenin-forming) | Oxygen + Naringenin + [Reduced NADPH---hemoprotein reductase] <-> 2 H2O + Apigenin + [Oxidized NADPH---hemoprotein reductase] | unknownCompartment1 | - | TGME49_315770 | -
eriodictyol,[reduced NADPH---hemoprotein reductase]:oxygen oxidoreductase (luteolin-forming) | Oxygen + [Reduced NADPH---hemoprotein reductase] + Eriodictyol <-> 2 H2O + Luteolin + [Oxidized NADPH---hemoprotein reductase] | unknownCompartment1 | - | TGME49_315770 | -
(2S)-flavan-4-ol:NADP+ 4-oxidoreductase; | NADPH + H+ + Eriodictyol -> NADP+ + Luteoforol | unknownCompartment1 | - | TGME49_225880 or TGME49_203580 or TGME49_238940 | -
cis-3,4-leucopelargonidin:NADP+ 4-oxidoreductase | NADP+ + cis-3,4-Leucopelargonidin <-> NADPH + H+ + Dihydrokaempferol | unknownCompartment1 | - | TGME49_225880 or TGME49_203580 or TGME49_238940 | -
(2S)-flavan-4-ol:NADP+ 4-oxidoreductase; | NADPH + H+ + Naringenin -> NADP+ + Apiforol | unknownCompartment1 | - | TGME49_225880 or TGME49_203580 or TGME49_238940 | -
malonyl-CoA:cinnamoyl-CoA malonyltransferase (cyclizing) | 3 Malonyl-CoA + Cinnamoyl-CoA -> 4 CoA + 3 CO2 + Pinocembrin chalcone | unknownCompartment1 | - | TGME49_231890 | -
malonyl-CoA:caffeoyl-CoA malonyltransferase (cyclizing) | 3 Malonyl-CoA + Caffeoyl-CoA <-> 4 CoA + 3 CO2 + Eriodictyol chalcone | unknownCompartment1 | - | TGME49_231890 | -
malonyl-CoA:feruloyl-CoA malonyltransferase (cyclizing) | 3 Malonyl-CoA + Feruloyl-CoA -> 4 CoA + 3 CO2 + Homoeriodictyol chalcone | unknownCompartment1 | - | TGME49_231890 | -
5-deoxyleucopelargonidin:NADP+ 4-oxidoreductase | NADPH + H+ + Garbanzol -> NADP+ + 5-Deoxyleucopelargonidin | unknownCompartment1 | - | TGME49_225880 or TGME49_203580 or TGME49_238940 | -
liquiritigenin,[reduced NADPH---hemoprotein reductase]:oxygen oxidoreductase (3'-hydroxylating) | Oxygen + [Reduced NADPH---hemoprotein reductase] + Liquiritigenin -> H2O + [Oxidized NADPH---hemoprotein reductase] + Butin | unknownCompartment1 | - | TGME49_315770 | -
S-adenosyl-L-methionine:desmethylxanthohumol 6'-O-methyltransferase | S-Adenosyl-L-methionine + Desmethylxanthohumol -> S-Adenosyl-L-homocysteine + Xanthohumol | unknownCompartment1 | - | TGME49_294180 | -
S-adenosyl-L-methionine:xanthohumol 4-O-methyltransferase | S-Adenosyl-L-methionine + Xanthohumol -> S-Adenosyl-L-homocysteine + 4-O-Methylxanthohumol | unknownCompartment1 | - | TGME49_294180 | -
garbanzol,[reduced NADPH---hemoprotein reductase]:oxygen oxidoreductase (3'-hydroxylating) | Oxygen + [Reduced NADPH---hemoprotein reductase] + Garbanzol -> H2O + Fustin + [Oxidized NADPH---hemoprotein reductase] | unknownCompartment1 | - | TGME49_315770 | -
5-deoxyleucocyanidin:NADP+ 4-oxidoreductase | NADPH + H+ + Fustin -> NADP+ + Fisetinidol-4beta-ol | unknownCompartment1 | - | TGME49_225880 or TGME49_203580 or TGME49_238940 | -
malonyl-CoA:dihydro-4-coumaroyl-CoA malonyltransferase(cyclizing) | 3 Malonyl-CoA + Dihydro-4-coumaroyl-CoA <-> 4 CoA + 3 CO2 + Phloretin | unknownCompartment1 | - | TGME49_231890 | -
liquiritigenin,[reduced NADPH---hemoprotein reductase]:oxygen oxidoreductase (7,4'-dihydroxyflavone-forming) | Oxygen + [Reduced NADPH---hemoprotein reductase] + Liquiritigenin -> 2 H2O + [Oxidized NADPH---hemoprotein reductase] + 7,4'-Dihydroxyflavone | unknownCompartment1 | - | TGME49_315770 | -

Genes: TGME49_231890, TGME49_315770, TGME49_225880, TGME49_203580, TGME49_238940, TGME49_273920, TGME49_281620, TGME49_294180

Subsystem: Flavonoid biosynthesis